One subsystem of AGORA2 Escherichia coli KTE69, a genome-scale metabolic model of Escherichia coli KTE69, version 2.01: 3 reactions and 3 genes.

1. 2-Isopentenyl-diphosphate:ATP delta2-isopentenyltransferase
   ATP + Dimethylallyl diphosphate + H+ ⇌ Isopentenyladenosine-5-triphosphate + Diphosphate  (cytosol)
   Genes: A1UA_RS06360 or WP_000764731.1

2. O-Acetyl-L-serine acetate-lyase (adding N6-substituted adenine)
   O-Acetyl-L-serine + trans-Zeatin ⇌ Acetate + H+ + Lupinate  (cytosol)
   Genes: WP_001082242.1

3. 2-Isopentenyl-diphosphate:ADP delta2-isopentenyltransferase
   ADP + Dimethylallyl diphosphate + H+ ⇌ Isopnetenyladenosine-5-diphosphate + Diphosphate  (cytosol)
   Genes: A1UA_RS06360 or WP_000764731.1

Genes: A1UA_RS06360, WP_000764731.1, WP_001082242.1

Subsystem: Zeatin biosynthesis